Pyruvate metabolism in Mediterraneibacter massiliensis
Subsystem of 1720300.0 (lanl/friendlyNets), a genome-scale metabolic model of Mediterraneibacter massiliensis. It holds 7 reactions and 12 genes.
The model file names no subsystems; reactions are grouped by the subsystem or pathway that their identifiers have in BiGG, VMH, KEGG or MetaCyc, so a group may be only a fragment of its pathway.

reaction | equation | compartment | EC | gene rule | PMID
oxaloacetate carboxy-lyase (pyruvate-forming) | Oxaloacetate + H+ => CO2 + Pyruvate | cytosol | 1.1.1.38, 1.1.1.40, 4.1.1.112 | WP_059069620.1 or WP_059069622.1 | -
(R)-Lactate:NAD+ oxidoreductase | D-Lactate + NAD <=> NADH + Pyruvate + H+ | cytosol | 1.1.1.28 | WP_059066289.1 | -
ATP:pyruvate,phosphate phosphotransferase | ATP + Phosphate + Pyruvate => PPi + AMP + Phosphoenolpyruvate + 2 H+ | cytosol | 2.7.9.1 | WP_059066237.1 | -
Acetyl phosphate phosphohydrolase | H2O + Acetylphosphate => Phosphate + Acetate + H+ | cytosol | 3.6.1.7 | WP_059067552.1 or WP_059066634.1 | -
(S)-Malate:NADP+ oxidoreductase(oxaloacetate-decarboxylating) | NADP + L-Malate => NADPH + CO2 + Pyruvate | cytosol | 1.1.1.40 | WP_059069953.1 | -
Acetyl-CoA:formate C-acetyltransferase | Acetyl-CoA + Formate => CoA + Pyruvate | cytosol | 2.3.1.54 | WP_059068182.1 or WP_059070257.1 or WP_059066877.1 or WP_059066633.1 | -
(R)-S-Lactoylglutathione methylglyoxal-lyase (isomerizing) | (R)-S-Lactoylglutathione <=> GSH + 2-Oxopropanal | cytosol | 4.4.1.5 | WP_059068311.1 | -

Genes: WP_059069620.1, WP_059069622.1, WP_059066289.1, WP_059066237.1, WP_059067552.1, WP_059066634.1, WP_059069953.1, WP_059068182.1, WP_059070257.1, WP_059066877.1, WP_059066633.1, WP_059068311.1